One subsystem of Astrocyte with PAP GSMM (SchroederLabWSU/ecMMU1868-TPS), a genome-scale metabolic model of Mus musculus: 1421 reactions and 65 genes (part 4 of 12).

- atorvastatin-acid [cytoplasm] → atorvastatin-acid [extracellular]. Passive diffusion of atorvastatin into enterocytes (reversible), no gene assigned.
- Adenosine Triphosphate [cytoplasm] + atorvastatin-acid [cytoplasm] + Water [cytoplasm] + 0.674626 prot_A0A0G2JF49 [cytoplasm] → Adenosine Diphosphate [cytoplasm] + atorvastatin-acid [extracellular] + Proton [cytoplasm] + Orthophosphate [cytoplasm]. Efflux of atorvastatin acid by P-gp from the enterocytes into lumen, encoded by Abcb1b.
- Adenosine Triphosphate + atorvastatin-acid + 0.915963 prot_standard → Adenosine Monophosphate + atorvastatin-lactone + Diphosphate in the cytoplasm. Lactonization of atorvastatin in hepatocytes, no gene assigned.
- atorvastatin-lactone + Water + 1.55739 prot_Q99JS7 → atorvastatin-acid + Proton in the cytoplasm. Conversion of lactone to acid form of atorvastatin in hepatocytes, encoded by Pon3.
- atorvastatin-lactone [cytoplasm] + Bicarbonate [extracellular] + 0.0292857 prot_Q8BZU3 [cytoplasm] → atorvastatin-lactone [extracellular] + Bicarbonate [cytoplasm]. Uptake of atorvastatin-lactone into hepatocytes (reversible), encoded by Slco2b1.
- atorvastatin-lactone [extracellular] + Bicarbonate [cytoplasm] + 0.0292857 prot_Q8BZU3 [cytoplasm] → atorvastatin-lactone [cytoplasm] + Bicarbonate [extracellular]. Uptake of atorvastatin-lactone into hepatocytes, encoded by Slco2b1.
- atorvastatin-lactone [cytoplasm] → atorvastatin-lactone [endoplasmic_reticulum]. ATVLACitr, no gene assigned.
- atorvastatin-lactone [endoplasmic_reticulum] + Proton [endoplasmic_reticulum] + Nicotinamide Adenine Dinucleotide Phosphate - Reduced [endoplasmic_reticulum] + Oxygen [endoplasmic_reticulum] + 0.13059 prot_D3Z707 [cytoplasm] → 2-hydroxy-atorvastatin-lactone / ortho-hydroxy-atorvastatin lactone [endoplasmic_reticulum] + Water [endoplasmic_reticulum] + Nicotinamide Adenine Dinucleotide Phosphate [endoplasmic_reticulum]. Oxidation of atorvastatin lactone to 2-hydroxy-atorvastatin-lactone in hepatocytes, encoded by Cyp3a25.
- 2-hydroxy-atorvastatin-lactone / ortho-hydroxy-atorvastatin lactone [endoplasmic_reticulum] + 0.0116948 prot_P70691 [cytoplasm] + Uridine-5'-Diphosphate-Glucuronate [endoplasmic_reticulum] → 2-hydroxy-atorvastatin-lactone-glucuronide [endoplasmic_reticulum] + Proton [endoplasmic_reticulum] + Uridine Diphosphate [endoplasmic_reticulum]. Glucuronidation of 2-hydroxy-atorvastatin-lactone in hepatocytes, encoded by Ugt1a2.
- 2-hydroxy-atorvastatin-lactone-glucuronide [endoplasmic_reticulum] → 2-hydroxy-atorvastatin-lactone-glucuronide [cytoplasm]. 2HATVLACGLUCitr, no gene assigned.
- 2-hydroxy-atorvastatin-lactone-glucuronide [cytoplasm] → 2-hydroxy-atorvastatin-lactone-glucuronide [endoplasmic_reticulum]. 2HATVLACGLUCitr (reversible), no gene assigned.
- 2-hydroxy-atorvastatin-lactone-glucuronide [cytoplasm] + Adenosine Triphosphate [cytoplasm] + Water [cytoplasm] + 0.314753 prot_Q9JL42 [cytoplasm] → 2-hydroxy-atorvastatin-lactone-glucuronide [extracellular] + Adenosine Diphosphate [cytoplasm] + Proton [cytoplasm] + Orthophosphate [cytoplasm]. Efflux of 2-hydroxy-atorvastatin-lactone-glucuronide into bile, encoded by Abcc2.
- 2-hydroxy-atorvastatin-lactone-glucuronide [cytoplasm] + Adenosine Triphosphate [cytoplasm] + Water [cytoplasm] + 0.674626 prot_A0A0G2JF49 [cytoplasm] → 2-hydroxy-atorvastatin-lactone-glucuronide [extracellular] + Adenosine Diphosphate [cytoplasm] + Proton [cytoplasm] + Orthophosphate [cytoplasm]. Efflux of 2-hydroxy-atorvastatin-lactone-glucuronide into bile, encoded by Abcb1b.
- 2-hydroxy-atorvastatin-lactone / ortho-hydroxy-atorvastatin lactone [endoplasmic_reticulum] + 0.0116537 prot_B2RT14 [cytoplasm] + Uridine-5'-Diphosphate-Glucuronate [endoplasmic_reticulum] → 2-hydroxy-atorvastatin-lactone-glucuronide [endoplasmic_reticulum] + Proton [endoplasmic_reticulum] + Uridine Diphosphate [endoplasmic_reticulum]. Glucuronidation of 2-hydroxy-atorvastatin-lactone in hepatocytes, encoded by Ugt1a5.
- atorvastatin-lactone [endoplasmic_reticulum] + Proton [endoplasmic_reticulum] + Nicotinamide Adenine Dinucleotide Phosphate - Reduced [endoplasmic_reticulum] + Oxygen [endoplasmic_reticulum] + 0.526455 prot_Q3UW87 [cytoplasm] → 2-hydroxy-atorvastatin-lactone / ortho-hydroxy-atorvastatin lactone [endoplasmic_reticulum] + Water [endoplasmic_reticulum] + Nicotinamide Adenine Dinucleotide Phosphate [endoplasmic_reticulum]. Oxidation of atorvastatin lactone to 2-hydroxy-atorvastatin-lactone in hepatocytes, encoded by Cyp3a13.
- atorvastatin-lactone [endoplasmic_reticulum] + Proton [endoplasmic_reticulum] + Nicotinamide Adenine Dinucleotide Phosphate - Reduced [endoplasmic_reticulum] + Oxygen [endoplasmic_reticulum] + 0.357375 prot_Q2KHL4 [cytoplasm] → 2-hydroxy-atorvastatin-lactone / ortho-hydroxy-atorvastatin lactone [endoplasmic_reticulum] + Water [endoplasmic_reticulum] + Nicotinamide Adenine Dinucleotide Phosphate [endoplasmic_reticulum]. Oxidation of atorvastatin lactone to 2-hydroxy-atorvastatin-lactone in hepatocytes, encoded by Cyp3a16.
- atorvastatin-lactone [endoplasmic_reticulum] + Proton [endoplasmic_reticulum] + Nicotinamide Adenine Dinucleotide Phosphate - Reduced [endoplasmic_reticulum] + Oxygen [endoplasmic_reticulum] + 2.28026 prot_Q9EQW4 [cytoplasm] → 2-hydroxy-atorvastatin-lactone / ortho-hydroxy-atorvastatin lactone [endoplasmic_reticulum] + Water [endoplasmic_reticulum] + Nicotinamide Adenine Dinucleotide Phosphate [endoplasmic_reticulum]. Oxidation of atorvastatin lactone to 2-hydroxy-atorvastatin-lactone in hepatocytes, encoded by Cyp3a44.
- atorvastatin-lactone [endoplasmic_reticulum] + Proton [endoplasmic_reticulum] + Nicotinamide Adenine Dinucleotide Phosphate - Reduced [endoplasmic_reticulum] + Oxygen [endoplasmic_reticulum] + 0.304686 prot_Q3UEN8 [cytoplasm] → 2-hydroxy-atorvastatin-lactone / ortho-hydroxy-atorvastatin lactone [endoplasmic_reticulum] + Water [endoplasmic_reticulum] + Nicotinamide Adenine Dinucleotide Phosphate [endoplasmic_reticulum]. Oxidation of atorvastatin lactone to 2-hydroxy-atorvastatin-lactone in hepatocytes, encoded by Cyp3a11.
- atorvastatin-lactone [endoplasmic_reticulum] + Proton [endoplasmic_reticulum] + Nicotinamide Adenine Dinucleotide Phosphate - Reduced [endoplasmic_reticulum] + Oxygen [endoplasmic_reticulum] + 0.228801 prot_A0A0G2JE14 [cytoplasm] → 2-hydroxy-atorvastatin-lactone / ortho-hydroxy-atorvastatin lactone [endoplasmic_reticulum] + Water [endoplasmic_reticulum] + Nicotinamide Adenine Dinucleotide Phosphate [endoplasmic_reticulum]. Oxidation of atorvastatin lactone to 2-hydroxy-atorvastatin-lactone in hepatocytes, encoded by Cyp3a59.
- atorvastatin-lactone [endoplasmic_reticulum] + Proton [endoplasmic_reticulum] + Nicotinamide Adenine Dinucleotide Phosphate - Reduced [endoplasmic_reticulum] + Oxygen [endoplasmic_reticulum] + 1.23229 prot_D3YYZ0 [cytoplasm] → 2-hydroxy-atorvastatin-lactone / ortho-hydroxy-atorvastatin lactone [endoplasmic_reticulum] + Water [endoplasmic_reticulum] + Nicotinamide Adenine Dinucleotide Phosphate [endoplasmic_reticulum]. Oxidation of atorvastatin lactone to 2-hydroxy-atorvastatin-lactone in hepatocytes, encoded by Cyp3a57.
- atorvastatin-lactone [endoplasmic_reticulum] + Proton [endoplasmic_reticulum] + Nicotinamide Adenine Dinucleotide Phosphate - Reduced [endoplasmic_reticulum] + Oxygen [endoplasmic_reticulum] + 0.224103 prot_Q9JMA7 [cytoplasm] → 2-hydroxy-atorvastatin-lactone / ortho-hydroxy-atorvastatin lactone [endoplasmic_reticulum] + Water [endoplasmic_reticulum] + Nicotinamide Adenine Dinucleotide Phosphate [endoplasmic_reticulum]. Oxidation of atorvastatin lactone to 2-hydroxy-atorvastatin-lactone in hepatocytes, encoded by Cyp3a41b.
- atorvastatin-lactone [endoplasmic_reticulum] + Proton [endoplasmic_reticulum] + Nicotinamide Adenine Dinucleotide Phosphate - Reduced [endoplasmic_reticulum] + Oxygen [endoplasmic_reticulum] + 0.131597 prot_Q9JMA7 [cytoplasm] → 2-hydroxy-atorvastatin-lactone / ortho-hydroxy-atorvastatin lactone [endoplasmic_reticulum] + Water [endoplasmic_reticulum] + Nicotinamide Adenine Dinucleotide Phosphate [endoplasmic_reticulum]. Oxidation of atorvastatin lactone to 2-hydroxy-atorvastatin-lactone in hepatocytes, encoded by Cyp3a41a.
- atorvastatin-lactone [endoplasmic_reticulum] + Proton [endoplasmic_reticulum] + Nicotinamide Adenine Dinucleotide Phosphate - Reduced [endoplasmic_reticulum] + Oxygen [endoplasmic_reticulum] + 0.13059 prot_D3Z707 [cytoplasm] → 4-hydroxy-atorvastatin-lactone / para-hydroxy-atorvastatin lactone [endoplasmic_reticulum] + Water [endoplasmic_reticulum] + Nicotinamide Adenine Dinucleotide Phosphate [endoplasmic_reticulum]. Oxidation of atorvastatin lactone to 4-hydroxy-atorvastatin-lactone in hepatocytes, encoded by Cyp3a25.
- atorvastatin-lactone [endoplasmic_reticulum] + Proton [endoplasmic_reticulum] + Nicotinamide Adenine Dinucleotide Phosphate - Reduced [endoplasmic_reticulum] + Oxygen [endoplasmic_reticulum] + 0.526455 prot_Q3UW87 [cytoplasm] → 4-hydroxy-atorvastatin-lactone / para-hydroxy-atorvastatin lactone [endoplasmic_reticulum] + Water [endoplasmic_reticulum] + Nicotinamide Adenine Dinucleotide Phosphate [endoplasmic_reticulum]. Oxidation of atorvastatin lactone to 4-hydroxy-atorvastatin-lactone in hepatocytes, encoded by Cyp3a13.
- atorvastatin-lactone [endoplasmic_reticulum] + Proton [endoplasmic_reticulum] + Nicotinamide Adenine Dinucleotide Phosphate - Reduced [endoplasmic_reticulum] + Oxygen [endoplasmic_reticulum] + 0.357375 prot_Q2KHL4 [cytoplasm] → 4-hydroxy-atorvastatin-lactone / para-hydroxy-atorvastatin lactone [endoplasmic_reticulum] + Water [endoplasmic_reticulum] + Nicotinamide Adenine Dinucleotide Phosphate [endoplasmic_reticulum]. Oxidation of atorvastatin lactone to 4-hydroxy-atorvastatin-lactone in hepatocytes, encoded by Cyp3a16.
- atorvastatin-lactone [endoplasmic_reticulum] + Proton [endoplasmic_reticulum] + Nicotinamide Adenine Dinucleotide Phosphate - Reduced [endoplasmic_reticulum] + Oxygen [endoplasmic_reticulum] + 2.28026 prot_Q9EQW4 [cytoplasm] → 4-hydroxy-atorvastatin-lactone / para-hydroxy-atorvastatin lactone [endoplasmic_reticulum] + Water [endoplasmic_reticulum] + Nicotinamide Adenine Dinucleotide Phosphate [endoplasmic_reticulum]. Oxidation of atorvastatin lactone to 4-hydroxy-atorvastatin-lactone in hepatocytes, encoded by Cyp3a44.
- atorvastatin-lactone [endoplasmic_reticulum] + Proton [endoplasmic_reticulum] + Nicotinamide Adenine Dinucleotide Phosphate - Reduced [endoplasmic_reticulum] + Oxygen [endoplasmic_reticulum] + 0.304686 prot_Q3UEN8 [cytoplasm] → 4-hydroxy-atorvastatin-lactone / para-hydroxy-atorvastatin lactone [endoplasmic_reticulum] + Water [endoplasmic_reticulum] + Nicotinamide Adenine Dinucleotide Phosphate [endoplasmic_reticulum]. Oxidation of atorvastatin lactone to 4-hydroxy-atorvastatin-lactone in hepatocytes, encoded by Cyp3a11.
- atorvastatin-lactone [endoplasmic_reticulum] + Proton [endoplasmic_reticulum] + Nicotinamide Adenine Dinucleotide Phosphate - Reduced [endoplasmic_reticulum] + Oxygen [endoplasmic_reticulum] + 0.228801 prot_A0A0G2JE14 [cytoplasm] → 4-hydroxy-atorvastatin-lactone / para-hydroxy-atorvastatin lactone [endoplasmic_reticulum] + Water [endoplasmic_reticulum] + Nicotinamide Adenine Dinucleotide Phosphate [endoplasmic_reticulum]. Oxidation of atorvastatin lactone to 4-hydroxy-atorvastatin-lactone in hepatocytes, encoded by Cyp3a59.
- atorvastatin-lactone [endoplasmic_reticulum] + Proton [endoplasmic_reticulum] + Nicotinamide Adenine Dinucleotide Phosphate - Reduced [endoplasmic_reticulum] + Oxygen [endoplasmic_reticulum] + 1.23229 prot_D3YYZ0 [cytoplasm] → 4-hydroxy-atorvastatin-lactone / para-hydroxy-atorvastatin lactone [endoplasmic_reticulum] + Water [endoplasmic_reticulum] + Nicotinamide Adenine Dinucleotide Phosphate [endoplasmic_reticulum]. Oxidation of atorvastatin lactone to 4-hydroxy-atorvastatin-lactone in hepatocytes, encoded by Cyp3a57.
- atorvastatin-lactone [endoplasmic_reticulum] + Proton [endoplasmic_reticulum] + Nicotinamide Adenine Dinucleotide Phosphate - Reduced [endoplasmic_reticulum] + Oxygen [endoplasmic_reticulum] + 0.224103 prot_Q9JMA7 [cytoplasm] → 4-hydroxy-atorvastatin-lactone / para-hydroxy-atorvastatin lactone [endoplasmic_reticulum] + Water [endoplasmic_reticulum] + Nicotinamide Adenine Dinucleotide Phosphate [endoplasmic_reticulum]. Oxidation of atorvastatin lactone to 4-hydroxy-atorvastatin-lactone in hepatocytes, encoded by Cyp3a41b.
- atorvastatin-lactone [endoplasmic_reticulum] + Proton [endoplasmic_reticulum] + Nicotinamide Adenine Dinucleotide Phosphate - Reduced [endoplasmic_reticulum] + Oxygen [endoplasmic_reticulum] + 0.131597 prot_Q9JMA7 [cytoplasm] → 4-hydroxy-atorvastatin-lactone / para-hydroxy-atorvastatin lactone [endoplasmic_reticulum] + Water [endoplasmic_reticulum] + Nicotinamide Adenine Dinucleotide Phosphate [endoplasmic_reticulum]. Oxidation of atorvastatin lactone to 4-hydroxy-atorvastatin-lactone in hepatocytes, encoded by Cyp3a41a.
- atorvastatin-lactone [endoplasmic_reticulum] + 0.0116948 prot_P70691 [cytoplasm] + Uridine-5'-Diphosphate-Glucuronate [endoplasmic_reticulum] → atorvastatin-lactone-ether-glucuronide / G3 [endoplasmic_reticulum] + Proton [endoplasmic_reticulum] + Uridine Diphosphate [endoplasmic_reticulum]. Glucuronidation of atorvastatin lactone to atorvastain lactone ether glucuronide (G3) in hepatocytes, encoded by Ugt1a2.
- atorvastatin-lactone-ether-glucuronide / G3 [endoplasmic_reticulum] + Water [endoplasmic_reticulum] + 0.915963 prot_standard [cytoplasm] → atorvastatin-lactone [endoplasmic_reticulum] + D-Glucuronate [endoplasmic_reticulum]. Spontaneous conversion of atorvastain lactone ether glucuronide (G3) to atorvastatin-lactone in hepatocytes, no gene assigned.
- atorvastatin-lactone [endoplasmic_reticulum] + 0.0116537 prot_B2RT14 [cytoplasm] + Uridine-5'-Diphosphate-Glucuronate [endoplasmic_reticulum] → atorvastatin-lactone-ether-glucuronide / G3 [endoplasmic_reticulum] + Proton [endoplasmic_reticulum] + Uridine Diphosphate [endoplasmic_reticulum]. Glucuronidation of atorvastatin lactone to atorvastain lactone ether glucuronide (G3) in hepatocytes, encoded by Ugt1a5.
- atorvastatin-lactone [endoplasmic_reticulum] + 0.0116487 prot_Q63886 [cytoplasm] + Uridine-5'-Diphosphate-Glucuronate [endoplasmic_reticulum] → atorvastatin-lactone-ether-glucuronide / G3 [endoplasmic_reticulum] + Proton [endoplasmic_reticulum] + Uridine Diphosphate [endoplasmic_reticulum]. Glucuronidation of atorvastatin lactone to atorvastain lactone ether glucuronide (G3) in hepatocytes, encoded by Ugt1a1.
- atorvastatin-lactone [endoplasmic_reticulum] + 0.0117232 prot_Q6XL46 [cytoplasm] + Uridine-5'-Diphosphate-Glucuronate [endoplasmic_reticulum] → atorvastatin-lactone-ether-glucuronide / G3 [endoplasmic_reticulum] + Proton [endoplasmic_reticulum] + Uridine Diphosphate [endoplasmic_reticulum]. Glucuronidation of atorvastatin lactone to atorvastain lactone ether glucuronide (G3) in hepatocytes, encoded by Ugt1a9.
- atorvastatin-lactone [endoplasmic_reticulum] + 0.00440014 prot_D3Z7G0 [cytoplasm] + Uridine-5'-Diphosphate-Glucuronate [endoplasmic_reticulum] → atorvastatin-lactone-ether-glucuronide / G3 [endoplasmic_reticulum] + Proton [endoplasmic_reticulum] + Uridine Diphosphate [endoplasmic_reticulum]. Glucuronidation of atorvastatin lactone to atorvastain lactone ether glucuronide (G3) in hepatocytes, encoded by Ugt1a10.
- atorvastatin-lactone [endoplasmic_reticulum] + 0.0117464 prot_Q3UEI8 [cytoplasm] + Uridine-5'-Diphosphate-Glucuronate [endoplasmic_reticulum] → atorvastatin-lactone-ether-glucuronide / G3 [endoplasmic_reticulum] + Proton [endoplasmic_reticulum] + Uridine Diphosphate [endoplasmic_reticulum]. Glucuronidation of atorvastatin lactone to atorvastain lactone ether glucuronide (G3) in hepatocytes, encoded by Ugt2b35.
- atorvastatin-lactone [endoplasmic_reticulum] + 0.0113713 prot_B7ZP03 [cytoplasm] + Uridine-5'-Diphosphate-Glucuronate [endoplasmic_reticulum] → atorvastatin-lactone-ether-glucuronide / G3 [endoplasmic_reticulum] + Proton [endoplasmic_reticulum] + Uridine Diphosphate [endoplasmic_reticulum]. Glucuronidation of atorvastatin lactone to atorvastain lactone ether glucuronide (G3) in hepatocytes, encoded by Ugt2b36.
- atorvastatin-lactone [endoplasmic_reticulum] → atorvastatin-lactone [cytoplasm]. ATVLACitr (reversible), no gene assigned.
- atorvastatin-lactone [cytoplasm] → atorvastatin-lactone [extracellular]. Passive diffusion of atorvastatin lactone into hepatocytes (reversible), no gene assigned.
- atorvastatin-lactone [extracellular] → atorvastatin-lactone [cytoplasm]. Passive diffusion of atorvastatin lactone into hepatocytes, no gene assigned.
- Adenosine Triphosphate [cytoplasm] + atorvastatin-lactone [cytoplasm] + Water [cytoplasm] + 134.737 prot_A0A0G2JF49 [cytoplasm] → Adenosine Diphosphate [cytoplasm] + atorvastatin-lactone [extracellular] + Proton [cytoplasm] + Orthophosphate [cytoplasm]. Efflux of atorvastatin lactone by P-gp from the enterocytes into lumen, encoded by Abcb1b.
- cerivastatin [cytoplasm] + Bicarbonate [extracellular] + 0.0292857 prot_Q8BZU3 [cytoplasm] → cerivastatin [extracellular] + Bicarbonate [cytoplasm]. Cerivastatin uptake by hepatocytes (reversible), encoded by Slco2b1.
- Adenosine Triphosphate [cytoplasm] + cerivastatin [extracellular] + Water [cytoplasm] → Adenosine Diphosphate [cytoplasm] + cerivastatin [cytoplasm] + Proton [cytoplasm] + Orthophosphate [cytoplasm]. Cerivastatin uptake by hepatocytes by active transport, no gene assigned.
- Adenosine Triphosphate [cytoplasm] + cerivastatin [cytoplasm] + Water [cytoplasm] + 149.96 prot_A0A0G2JF49 [cytoplasm] → Adenosine Diphosphate [cytoplasm] + cerivastatin [extracellular] + Proton [cytoplasm] + Orthophosphate [cytoplasm]. Efflux of cerivastatin by P-gp or BCRP from the enterocytes into lumen, encoded by Abcb1b.
- cerivastatin [extracellular] + Bicarbonate [cytoplasm] + 0.0292857 prot_Q8BZU3 [cytoplasm] → cerivastatin [cytoplasm] + Bicarbonate [extracellular]. Cerivastatin uptake by hepatocytes, encoded by Slco2b1.
- Adenosine Triphosphate [cytoplasm] + cerivastatin [cytoplasm] + Water [cytoplasm] + 0.723436 prot_A0A0N4SWA2 [cytoplasm] → Adenosine Diphosphate [cytoplasm] + cerivastatin [extracellular] + Proton [cytoplasm] + Orthophosphate [cytoplasm]. Efflux of cerivastatin by P-gp or BCRP from the enterocytes into lumen, encoded by Abcg2.
- cerivastatin [extracellular] → cerivastatin [cytoplasm]. Cerivastatin uptake by enterocytes, no gene assigned.
- cerivastatin [cytoplasm] → cerivastatin [endoplasmic_reticulum]. CRVSitr, no gene assigned.
- cerivastatin [endoplasmic_reticulum] + Proton [endoplasmic_reticulum] + Nicotinamide Adenine Dinucleotide Phosphate - Reduced [endoplasmic_reticulum] + Oxygen [endoplasmic_reticulum] + 0.127608 prot_P56655 [cytoplasm] → cerivastatin-M23 [endoplasmic_reticulum] + Water [endoplasmic_reticulum] + Nicotinamide Adenine Dinucleotide Phosphate [endoplasmic_reticulum]. Hydroxylation of cerivastatin to M23 in hepatocytes, encoded by Cyp2c38.
- cerivastatin-M23 [endoplasmic_reticulum] + 0.0116487 prot_Q63886 [cytoplasm] + Uridine-5'-Diphosphate-Glucuronate [endoplasmic_reticulum] → cerivastatin-M23-glucuronide [endoplasmic_reticulum] + Proton [endoplasmic_reticulum] + Uridine Diphosphate [endoplasmic_reticulum]. Glucuronidation of cerivastatin-M23, encoded by Ugt1a1.
- cerivastatin-M23-glucuronide [endoplasmic_reticulum] + Water [endoplasmic_reticulum] + 0.103049 prot_P12265 [cytoplasm] → cerivastatin-M23 [endoplasmic_reticulum] + D-Glucuronate [endoplasmic_reticulum]. Beta-glucuronidase of cerivastatin-M23-glucuronide to M23 form, encoded by Gusb.
- cerivastatin-M23 [endoplasmic_reticulum] + 0.0116948 prot_P70691 [cytoplasm] + Uridine-5'-Diphosphate-Glucuronate [endoplasmic_reticulum] → cerivastatin-M23-glucuronide [endoplasmic_reticulum] + Proton [endoplasmic_reticulum] + Uridine Diphosphate [endoplasmic_reticulum]. Glucuronidation of cerivastatin-M23, encoded by Ugt1a2.
- cerivastatin [endoplasmic_reticulum] + Proton [endoplasmic_reticulum] + Nicotinamide Adenine Dinucleotide Phosphate - Reduced [endoplasmic_reticulum] + Oxygen [endoplasmic_reticulum] + 0.126443 prot_Q64458 [cytoplasm] → cerivastatin-M23 [endoplasmic_reticulum] + Water [endoplasmic_reticulum] + Nicotinamide Adenine Dinucleotide Phosphate [endoplasmic_reticulum]. Hydroxylation of cerivastatin to M23 in hepatocytes, encoded by Cyp2c29.
- cerivastatin [endoplasmic_reticulum] + Proton [endoplasmic_reticulum] + Nicotinamide Adenine Dinucleotide Phosphate - Reduced [endoplasmic_reticulum] + Oxygen [endoplasmic_reticulum] + 0.126695 prot_P56656 [cytoplasm] → cerivastatin-M23 [endoplasmic_reticulum] + Water [endoplasmic_reticulum] + Nicotinamide Adenine Dinucleotide Phosphate [endoplasmic_reticulum]. Hydroxylation of cerivastatin to M23 in hepatocytes, encoded by Cyp2c39.
- cerivastatin [endoplasmic_reticulum] → cerivastatin [cytoplasm]. CRVSitr (reversible), no gene assigned.
- cerivastatin [cytoplasm] → cerivastatin [extracellular]. Cerivastatin uptake by enterocytes (reversible), no gene assigned.
- fluvastatin [cytoplasm] + Bicarbonate [extracellular] + 0.0292857 prot_Q8BZU3 [cytoplasm] → fluvastatin [extracellular] + Bicarbonate [cytoplasm]. Uptake of fluvastatin by enterocytes (reversible), encoded by Slco2b1.
- fluvastatin [extracellular] → fluvastatin [cytoplasm]. Efflux of fluvastatin from enterocytes into portal blood (reversible), no gene assigned.
- Adenosine Triphosphate + Coenzyme A + fluvastatin + 0.915963 prot_standard → Adenosine Monophosphate + fluvastatin-CoA form + Diphosphate in the cytoplasm. FVSCOAhc, no gene assigned.
- fluvastatin-CoA form [cytoplasm] → fluvastatin-CoA form [peroxisome]. FVSCOAitx, no gene assigned.
- fluvastatin-CoA form [peroxisome] → fluvastatin-CoA form [cytoplasm]. FVSCOAitx (reversible), no gene assigned.
- fluvastatin [cytoplasm] → fluvastatin [endoplasmic_reticulum]. FVSitr, no gene assigned.
- fluvastatin [endoplasmic_reticulum] + Proton [endoplasmic_reticulum] + Nicotinamide Adenine Dinucleotide Phosphate - Reduced [endoplasmic_reticulum] + Oxygen [endoplasmic_reticulum] + 288.067 prot_D6RJ25 [cytoplasm] → 5-hydroxy-fluvastatin [endoplasmic_reticulum] + Water [endoplasmic_reticulum] + Nicotinamide Adenine Dinucleotide Phosphate [endoplasmic_reticulum]. Oxidation of fluvastatin to 5-hydroxy-fluvastatin in hepatocytes, encoded by Cyp2c66.
- 5-hydroxy-fluvastatin [endoplasmic_reticulum] + 0.915963 prot_standard [cytoplasm] + Uridine-5'-Diphosphate-Glucuronate [endoplasmic_reticulum] → 5-hydroxy-fluvastatin-glucuronide [endoplasmic_reticulum] + Proton [endoplasmic_reticulum] + Uridine Diphosphate [endoplasmic_reticulum]. Glucuronidation of 5-hydroxy-fluvastatin, no gene assigned.
- 5-hydroxy-fluvastatin-glucuronide [endoplasmic_reticulum] → 5-hydroxy-fluvastatin-glucuronide [cytoplasm]. 5OHFVSGLUitr (reversible), no gene assigned.
- 5-hydroxy-fluvastatin-glucuronide [cytoplasm] → 5-hydroxy-fluvastatin-glucuronide [endoplasmic_reticulum]. 5OHFVSGLUitr, no gene assigned.
- 5-hydroxy-fluvastatin-glucuronide [cytoplasm] → 5-hydroxy-fluvastatin-glucuronide [extracellular]. Exit of 5-hydroxy-fluvastatin-glucuronide into hepatic vein for excretion in urine, no gene assigned.
- 5-hydroxy-fluvastatin-glucuronide [extracellular] → 5-hydroxy-fluvastatin-glucuronide [cytoplasm]. Exit of 5-hydroxy-fluvastatin-glucuronide into hepatic vein for excretion in urine (reversible), no gene assigned.
- 5-hydroxy-fluvastatin [endoplasmic_reticulum] → 5-hydroxy-fluvastatin [cytoplasm]. 5OHFVSitr, no gene assigned.
- 5-hydroxy-fluvastatin [cytoplasm] → 5-hydroxy-fluvastatin [endoplasmic_reticulum]. 5OHFVSitr (reversible), no gene assigned.
- 5-hydroxy-fluvastatin [endoplasmic_reticulum] + 0.915963 prot_standard [cytoplasm] + Uridine-5'-Diphosphate-Glucuronate [endoplasmic_reticulum] → 6-hydroxy-fluvastatin-glucuronide [endoplasmic_reticulum] + Proton [endoplasmic_reticulum] + Uridine Diphosphate [endoplasmic_reticulum]. Glucuronidation of 6-hydroxy-fluvastatin, no gene assigned.
- 6-hydroxy-fluvastatin-glucuronide [endoplasmic_reticulum] → 6-hydroxy-fluvastatin-glucuronide [cytoplasm]. 6OHFVSGLUitr (reversible), no gene assigned.
- 6-hydroxy-fluvastatin-glucuronide [cytoplasm] → 6-hydroxy-fluvastatin-glucuronide [endoplasmic_reticulum]. 6OHFVSGLUitr, no gene assigned.
- 6-hydroxy-fluvastatin-glucuronide [cytoplasm] → 6-hydroxy-fluvastatin-glucuronide [extracellular]. Exit of 6-hydroxy-fluvastatin-glucuronide into hepatic vein for excretion in urine, no gene assigned.
- 6-hydroxy-fluvastatin-glucuronide [extracellular] → 6-hydroxy-fluvastatin-glucuronide [cytoplasm]. Exit of 6-hydroxy-fluvastatin-glucuronide into hepatic vein for excretion in urine (reversible), no gene assigned.
- 5-hydroxy-fluvastatin [cytoplasm] + Adenosine Triphosphate [cytoplasm] + Water [cytoplasm] → 5-hydroxy-fluvastatin [extracellular] + Adenosine Diphosphate [cytoplasm] + Proton [cytoplasm] + Orthophosphate [cytoplasm]. Efflux of 5-hydroxy-fluvastatin into bile for excretion into faeces, no gene assigned.
- fluvastatin [endoplasmic_reticulum] + Proton [endoplasmic_reticulum] + Nicotinamide Adenine Dinucleotide Phosphate - Reduced [endoplasmic_reticulum] + Oxygen [endoplasmic_reticulum] + 0.224103 prot_Q9JMA7 [cytoplasm] → 5-hydroxy-fluvastatin [endoplasmic_reticulum] + Water [endoplasmic_reticulum] + Nicotinamide Adenine Dinucleotide Phosphate [endoplasmic_reticulum]. Oxidation of fluvastatin to 5-hydroxy-fluvastatin in hepatocytes, encoded by Cyp3a41b.
- fluvastatin [endoplasmic_reticulum] + Proton [endoplasmic_reticulum] + Nicotinamide Adenine Dinucleotide Phosphate - Reduced [endoplasmic_reticulum] + Oxygen [endoplasmic_reticulum] + 0.127608 prot_P56655 [cytoplasm] → 5-hydroxy-fluvastatin [endoplasmic_reticulum] + Water [endoplasmic_reticulum] + Nicotinamide Adenine Dinucleotide Phosphate [endoplasmic_reticulum]. Oxidation of fluvastatin to 5-hydroxy-fluvastatin in hepatocytes, encoded by Cyp2c38.
- fluvastatin [endoplasmic_reticulum] + Proton [endoplasmic_reticulum] + Nicotinamide Adenine Dinucleotide Phosphate - Reduced [endoplasmic_reticulum] + Oxygen [endoplasmic_reticulum] + 0.126443 prot_Q64458 [cytoplasm] → 5-hydroxy-fluvastatin [endoplasmic_reticulum] + Water [endoplasmic_reticulum] + Nicotinamide Adenine Dinucleotide Phosphate [endoplasmic_reticulum]. Oxidation of fluvastatin to 5-hydroxy-fluvastatin in hepatocytes, encoded by Cyp2c29.
- fluvastatin [endoplasmic_reticulum] + Proton [endoplasmic_reticulum] + Nicotinamide Adenine Dinucleotide Phosphate - Reduced [endoplasmic_reticulum] + Oxygen [endoplasmic_reticulum] + 0.126695 prot_P56656 [cytoplasm] → 5-hydroxy-fluvastatin [endoplasmic_reticulum] + Water [endoplasmic_reticulum] + Nicotinamide Adenine Dinucleotide Phosphate [endoplasmic_reticulum]. Oxidation of fluvastatin to 5-hydroxy-fluvastatin in hepatocytes, encoded by Cyp2c39.
- fluvastatin [endoplasmic_reticulum] + Proton [endoplasmic_reticulum] + Nicotinamide Adenine Dinucleotide Phosphate - Reduced [endoplasmic_reticulum] + Oxygen [endoplasmic_reticulum] + 10.2836 prot_Q91W87 [cytoplasm] → 5-hydroxy-fluvastatin [endoplasmic_reticulum] + Water [endoplasmic_reticulum] + Nicotinamide Adenine Dinucleotide Phosphate [endoplasmic_reticulum]. Oxidation of fluvastatin to 5-hydroxy-fluvastatin in hepatocytes, encoded by Cyp2d22.
- fluvastatin [endoplasmic_reticulum] + Proton [endoplasmic_reticulum] + Nicotinamide Adenine Dinucleotide Phosphate - Reduced [endoplasmic_reticulum] + Oxygen [endoplasmic_reticulum] + 0.127567 prot_Q148B1 [cytoplasm] → 5-hydroxy-fluvastatin [endoplasmic_reticulum] + Water [endoplasmic_reticulum] + Nicotinamide Adenine Dinucleotide Phosphate [endoplasmic_reticulum]. Oxidation of fluvastatin to 5-hydroxy-fluvastatin in hepatocytes, encoded by Cyp2c65.
- fluvastatin [endoplasmic_reticulum] + Proton [endoplasmic_reticulum] + Nicotinamide Adenine Dinucleotide Phosphate - Reduced [endoplasmic_reticulum] + Oxygen [endoplasmic_reticulum] + 0.13059 prot_D3Z707 [cytoplasm] → 5-hydroxy-fluvastatin [endoplasmic_reticulum] + Water [endoplasmic_reticulum] + Nicotinamide Adenine Dinucleotide Phosphate [endoplasmic_reticulum]. Oxidation of fluvastatin to 5-hydroxy-fluvastatin in hepatocytes, encoded by Cyp3a25.
- fluvastatin [endoplasmic_reticulum] + Proton [endoplasmic_reticulum] + Nicotinamide Adenine Dinucleotide Phosphate - Reduced [endoplasmic_reticulum] + Oxygen [endoplasmic_reticulum] + 0.526455 prot_Q3UW87 [cytoplasm] → 5-hydroxy-fluvastatin [endoplasmic_reticulum] + Water [endoplasmic_reticulum] + Nicotinamide Adenine Dinucleotide Phosphate [endoplasmic_reticulum]. Oxidation of fluvastatin to 5-hydroxy-fluvastatin in hepatocytes, encoded by Cyp3a13.
- fluvastatin [endoplasmic_reticulum] + Proton [endoplasmic_reticulum] + Nicotinamide Adenine Dinucleotide Phosphate - Reduced [endoplasmic_reticulum] + Oxygen [endoplasmic_reticulum] + 0.357375 prot_Q2KHL4 [cytoplasm] → 5-hydroxy-fluvastatin [endoplasmic_reticulum] + Water [endoplasmic_reticulum] + Nicotinamide Adenine Dinucleotide Phosphate [endoplasmic_reticulum]. Oxidation of fluvastatin to 5-hydroxy-fluvastatin in hepatocytes, encoded by Cyp3a16.
- fluvastatin [endoplasmic_reticulum] + Proton [endoplasmic_reticulum] + Nicotinamide Adenine Dinucleotide Phosphate - Reduced [endoplasmic_reticulum] + Oxygen [endoplasmic_reticulum] + 3.34191 prot_Q9EQW4 [cytoplasm] → 5-hydroxy-fluvastatin [endoplasmic_reticulum] + Water [endoplasmic_reticulum] + Nicotinamide Adenine Dinucleotide Phosphate [endoplasmic_reticulum]. Oxidation of fluvastatin to 5-hydroxy-fluvastatin in hepatocytes, encoded by Cyp3a44.
- fluvastatin [endoplasmic_reticulum] + Proton [endoplasmic_reticulum] + Nicotinamide Adenine Dinucleotide Phosphate - Reduced [endoplasmic_reticulum] + Oxygen [endoplasmic_reticulum] + 0.304686 prot_Q3UEN8 [cytoplasm] → 5-hydroxy-fluvastatin [endoplasmic_reticulum] + Water [endoplasmic_reticulum] + Nicotinamide Adenine Dinucleotide Phosphate [endoplasmic_reticulum]. Oxidation of fluvastatin to 5-hydroxy-fluvastatin in hepatocytes, encoded by Cyp3a11.
- fluvastatin [endoplasmic_reticulum] + Proton [endoplasmic_reticulum] + Nicotinamide Adenine Dinucleotide Phosphate - Reduced [endoplasmic_reticulum] + Oxygen [endoplasmic_reticulum] + 0.228801 prot_A0A0G2JE14 [cytoplasm] → 5-hydroxy-fluvastatin [endoplasmic_reticulum] + Water [endoplasmic_reticulum] + Nicotinamide Adenine Dinucleotide Phosphate [endoplasmic_reticulum]. Oxidation of fluvastatin to 5-hydroxy-fluvastatin in hepatocytes, encoded by Cyp3a59.
- fluvastatin [endoplasmic_reticulum] + Proton [endoplasmic_reticulum] + Nicotinamide Adenine Dinucleotide Phosphate - Reduced [endoplasmic_reticulum] + Oxygen [endoplasmic_reticulum] + 1.23229 prot_D3YYZ0 [cytoplasm] → 5-hydroxy-fluvastatin [endoplasmic_reticulum] + Water [endoplasmic_reticulum] + Nicotinamide Adenine Dinucleotide Phosphate [endoplasmic_reticulum]. Oxidation of fluvastatin to 5-hydroxy-fluvastatin in hepatocytes, encoded by Cyp3a57.
- fluvastatin [endoplasmic_reticulum] + Proton [endoplasmic_reticulum] + Nicotinamide Adenine Dinucleotide Phosphate - Reduced [endoplasmic_reticulum] + Oxygen [endoplasmic_reticulum] + 288.067 prot_D6RJ25 [cytoplasm] → 6-hydroxy-fluvastatin [endoplasmic_reticulum] + Water [endoplasmic_reticulum] + Nicotinamide Adenine Dinucleotide Phosphate [endoplasmic_reticulum]. Oxidation of fluvastatin to 6-hydroxy-fluvastatin in hepatocytes, encoded by Cyp2c66.
- 6-hydroxy-fluvastatin [endoplasmic_reticulum] → 6-hydroxy-fluvastatin [cytoplasm]. 6OHFVSitr (reversible), no gene assigned.
- 6-hydroxy-fluvastatin [cytoplasm] → 6-hydroxy-fluvastatin [endoplasmic_reticulum]. 6OHFVSitr, no gene assigned.
- 6-hydroxy-fluvastatin [cytoplasm] + Adenosine Triphosphate [cytoplasm] + Water [cytoplasm] → 6-hydroxy-fluvastatin [extracellular] + Adenosine Diphosphate [cytoplasm] + Proton [cytoplasm] + Orthophosphate [cytoplasm]. Efflux of 6-hydroxy-fluvastatin into bile for excretion into faeces, no gene assigned.
- fluvastatin [endoplasmic_reticulum] + Proton [endoplasmic_reticulum] + Nicotinamide Adenine Dinucleotide Phosphate - Reduced [endoplasmic_reticulum] + Oxygen [endoplasmic_reticulum] + 0.127567 prot_Q148B1 [cytoplasm] → 6-hydroxy-fluvastatin [endoplasmic_reticulum] + Water [endoplasmic_reticulum] + Nicotinamide Adenine Dinucleotide Phosphate [endoplasmic_reticulum]. Oxidation of fluvastatin to 6-hydroxy-fluvastatin in hepatocytes, encoded by Cyp2c65.
- fluvastatin [endoplasmic_reticulum] + 0.915963 prot_standard [cytoplasm] + Uridine-5'-Diphosphate-Glucuronate [endoplasmic_reticulum] → fluvstatin-glucuronide [endoplasmic_reticulum] + Proton [endoplasmic_reticulum] + Uridine Diphosphate [endoplasmic_reticulum]. Glucuronidation of fluvastatin, no gene assigned.
- fluvstatin-glucuronide [endoplasmic_reticulum] + 0.915963 prot_standard [cytoplasm] → D-Glucuronate [endoplasmic_reticulum] + trans-lactone-fluvastatin [endoplasmic_reticulum]. Spontaneous conversion of glucuronide to trans-lactone-fluvastatin in hepatocytes, no gene assigned.
- Water [endoplasmic_reticulum] + 0.915963 prot_standard [cytoplasm] + trans-lactone-fluvastatin [endoplasmic_reticulum] → fluvastatin [endoplasmic_reticulum]. Hydrolysis of lactone to fluvastatin in hepatocytes, no gene assigned.
- fluvastatin [endoplasmic_reticulum] → fluvastatin [cytoplasm]. FVSitr (reversible), no gene assigned.
- fluvastatin [cytoplasm] → fluvastatin [peroxisome]. FVSitx, no gene assigned.
- Coenzyme A [peroxisome] + fluvastatin [peroxisome] + Water [peroxisome] + Nicotinamide Adenine Dinucleotide [peroxisome] + 5.60607 prot_A2A848 [cytoplasm] → Acetyl Coenzyme A [peroxisome] + deoxy-fluvastatin-dinor [peroxisome] + Hydrogen Peroxide [peroxisome] + Proton [peroxisome] + Nicotinamide Adenine Dinucleotide - Reduced [peroxisome]. Formation of deoxy-fluvastatin-dinor, encoded by Acox1.
- deoxy-fluvastatin-dinor [peroxisome] → deoxy-fluvastatin-dinor [cytoplasm]. DEOXFVSitx (reversible), no gene assigned.
- deoxy-fluvastatin-dinor [cytoplasm] → deoxy-fluvastatin-dinor [peroxisome]. DEOXFVSitx, no gene assigned.
- deoxy-fluvastatin-dinor [cytoplasm] → deoxy-fluvastatin-dinor [extracellular]. Exit of deoxy-fluvastatin-dinor into hepatic vein for excretion in urine, no gene assigned.
- deoxy-fluvastatin-dinor [extracellular] → deoxy-fluvastatin-dinor [cytoplasm]. Exit of deoxy-fluvastatin-dinor into hepatic vein for excretion in urine (reversible), no gene assigned.
- Coenzyme A [peroxisome] + fluvastatin [peroxisome] + Water [peroxisome] + Nicotinamide Adenine Dinucleotide [peroxisome] + 0.0599327 prot_Q9R0Z4 [cytoplasm] → Acetyl Coenzyme A [peroxisome] + deoxy-fluvastatin-dinor [peroxisome] + Hydrogen Peroxide [peroxisome] + Proton [peroxisome] + Nicotinamide Adenine Dinucleotide - Reduced [peroxisome]. Formation of deoxy-fluvastatin-dinor, encoded by Ehhadh.
- Coenzyme A [peroxisome] + fluvastatin [peroxisome] + Water [peroxisome] + Nicotinamide Adenine Dinucleotide [peroxisome] + 0.112645 prot_P51660 [cytoplasm] → Acetyl Coenzyme A [peroxisome] + deoxy-fluvastatin-dinor [peroxisome] + Hydrogen Peroxide [peroxisome] + Proton [peroxisome] + Nicotinamide Adenine Dinucleotide - Reduced [peroxisome]. Formation of deoxy-fluvastatin-dinor, encoded by Hsd17b4.
- Coenzyme A [peroxisome] + fluvastatin [peroxisome] + Water [peroxisome] + Nicotinamide Adenine Dinucleotide [peroxisome] + 0.0135787 prot_Q8VCH0 [cytoplasm] → Acetyl Coenzyme A [peroxisome] + deoxy-fluvastatin-dinor [peroxisome] + Hydrogen Peroxide [peroxisome] + Proton [peroxisome] + Nicotinamide Adenine Dinucleotide - Reduced [peroxisome]. Formation of deoxy-fluvastatin-dinor, encoded by Acaa1b.
- fluvastatin [peroxisome] → fluvastatin [cytoplasm]. FVSitx (reversible), no gene assigned.
- Adenosine Triphosphate [cytoplasm] + fluvastatin [cytoplasm] + Water [cytoplasm] → Adenosine Diphosphate [cytoplasm] + fluvastatin [extracellular] + Proton [cytoplasm] + Orthophosphate [cytoplasm]. Efflux of fluvastatin into bile for excretion into faeces, no gene assigned.
- fluvastatin [extracellular] + Bicarbonate [cytoplasm] + 0.0292857 prot_Q8BZU3 [cytoplasm] → fluvastatin [cytoplasm] + Bicarbonate [extracellular]. Uptake of fluvastatin by enterocytes, encoded by Slco2b1.
- fluvastatin [cytoplasm] → fluvastatin [extracellular]. Efflux of fluvastatin from enterocytes into portal blood, no gene assigned.
- fluvastatin + 0.915963 prot_standard → threo-isomer of fluvastain in the cytoplasm. Threo isomer formation of fluvastatin, no gene assigned.

Subsystem: Drug metabolism